Transport, Inner Membrane in Nocardiopsis alba ATCC BAA-2165
Subsystem of KBase model GCF_000294515.1, a genome-scale metabolic model of Nocardiopsis alba ATCC BAA-2165. It holds 39 reactions and 45 genes.
The model file names no subsystems; reactions are grouped by the subsystem or pathway that their identifiers have in BiGG, VMH, KEGG or MetaCyc, so a group may be only a fragment of its pathway.

reaction | equation | compartment | EC | gene rule | PMID
Cob(1)alamin transport via ABC system | H2O [cytosol] + ATP [cytosol] + Cbl [extracellular space] => ADP [cytosol] + Phosphate [cytosol] + H+ [cytosol] + Cbl [cytosol] | several | 3.6.3.33 | B005_RS13895 | -
D-glucosamine transport via PEP:Pyr PTS | Phosphoenolpyruvate [cytosol] + GLUM [extracellular space] <=> Pyruvate [cytosol] + D-Glucosamine phosphate [cytosol] | several | - | B005_RS06345 and B005_RS06340 | -
D-fructose transport via PEP:Pyr PTS | Phosphoenolpyruvate [cytosol] + D-Fructose [extracellular space] <=> Pyruvate [cytosol] + D-fructose-1-phosphate [cytosol] | several | - | B005_RS06345 and B005_RS06340 | -
mannitol transport via PEP:Pyr PTS | Phosphoenolpyruvate [cytosol] + D-Mannitol [extracellular space] <=> Pyruvate [cytosol] + D-mannitol-1-phosphate [cytosol] | several | - | B005_RS06345 and B005_RS06340 | -
maltose transport via PEP:Pyr PTS | Phosphoenolpyruvate [cytosol] + Maltose [extracellular space] <=> Pyruvate [cytosol] + maltose-6-phosphate [cytosol] | several | - | B005_RS06345 and B005_RS06340 | -
sucrose transport via PEP:Pyr PTS | Phosphoenolpyruvate [cytosol] + Sucrose [extracellular space] <=> Pyruvate [cytosol] + 6-Phosphosucrose [cytosol] | several | - | B005_RS06345 and B005_RS06340 | -
Galactitol transport via PEP:Pyr PTS | Phosphoenolpyruvate [cytosol] + Dulcose [extracellular space] <=> Pyruvate [cytosol] + Galactitol 1-phosphate [cytosol] | several | - | B005_RS06345 and B005_RS06340 | -
N-Acetyl-D-glucosamine transport via PEP:Pyr PTS | Phosphoenolpyruvate [cytosol] + N-Acetyl-D-glucosamine [extracellular space] <=> Pyruvate [cytosol] + N-Acetyl-D-glucosamine 6-phosphate [cytosol] | several | - | B005_RS04140 and B005_RS06345 and B005_RS06340 | -
arbutin transport via PEP:Pyr PTS | Phosphoenolpyruvate [cytosol] + Ursin [extracellular space] <=> Pyruvate [cytosol] + Arbutin-6P [cytosol] | several | - | B005_RS06345 and B005_RS06340 | -
D-sorbitol transport via PEP:Pyr PTS | Phosphoenolpyruvate [cytosol] + Sorbitol [extracellular space] <=> Pyruvate [cytosol] + Sorbitol 6-phosphate [cytosol] | several | - | B005_RS06345 and B005_RS06340 | -
D-mannose transport via PEP:Pyr PTS | Phosphoenolpyruvate [cytosol] + D-Mannose [extracellular space] <=> Pyruvate [cytosol] + D-mannose-6-phosphate [cytosol] | several | - | B005_RS06345 and B005_RS06340 | -
D-glucose transport via PEP:Pyr PTS | D-Glucose [extracellular space] + Phosphoenolpyruvate [cytosol] <=> Pyruvate [cytosol] + D-glucose-6-phosphate [cytosol] | several | - | B005_RS06345 and B005_RS06340 | -
trehalose transport via PEP:Pyr PTS | Phosphoenolpyruvate [cytosol] + TRHL [extracellular space] <=> Pyruvate [cytosol] + Trehalose 6-phosphate [cytosol] | several | - | B005_RS06345 and B005_RS06340 | -
ATP phosphohydrolase (glycerol-3-phosphate-importing) | H2O [cytosol] + ATP [cytosol] + Glycerol-3-phosphate [extracellular space] => ADP [cytosol] + Phosphate [cytosol] + H+ [cytosol] + Glycerol-3-phosphate [cytosol] | several | 3.6.3.20, 7.6.2.j | B005_RS13650 or B005_RS13645 or B005_RS13640 | -
Na+/glutamate symport | L-Glutamate [extracellular space] + Na+ [extracellular space] <=> L-Glutamate [cytosol] + Na+ [cytosol] | several | - | B005_RS05065 or B005_RS11375 | -
nonpolar-amino-acid-transporting ATPase | H2O [cytosol] + ATP [cytosol] + L-Leucine [extracellular space] => ADP [cytosol] + Phosphate [cytosol] + H+ [cytosol] + L-Leucine [cytosol] | several | 3.6.3.22 | B005_RS17585 or (B005_RS17595 and B005_RS17590) or B005_RS17575 or B005_RS17580 or B005_RS17570 | -
arginine/ornithine antiporter | L-Arginine [extracellular space] + Ornithine [cytosol] <=> L-Arginine [cytosol] + Ornithine [extracellular space] | several | - | B005_RS02995 | -
nonpolar-amino-acid-transporting ATPase | H2O [cytosol] + ATP [cytosol] + L-Methionine [extracellular space] => ADP [cytosol] + Phosphate [cytosol] + L-Methionine [cytosol] + H+ [cytosol] | several | 3.6.3.22 | B005_RS02980 and B005_RS16830 and B005_RS18065 and B005_RS16835 | -
ethanesulfonate transport via ABC system | H2O [cytosol] + ATP [cytosol] + ethanesulfonate [extracellular space] => ADP [cytosol] + Phosphate [cytosol] + H+ [cytosol] + ethanesulfonate [cytosol] | several | - | B005_RS22825 and B005_RS22815 and B005_RS22820 | -
ATP phosphohydrolase (taurine-importing) | H2O [cytosol] + ATP [cytosol] + Taurine [extracellular space] => ADP [cytosol] + Phosphate [cytosol] + H+ [cytosol] + Taurine [cytosol] | several | 3.6.3.36, 3.A.1.17.- | B005_RS22825 and B005_RS22815 and B005_RS22820 | -
2-dehydro-3-deoxy-D-gluconate transport via proton symport, reversible | H+ [extracellular space] + 2-keto-3-deoxygluconate [extracellular space] <=> H+ [cytosol] + 2-keto-3-deoxygluconate [cytosol] | several | - | B005_RS18440 | -
Pantothenate sodium symporter | PAN [extracellular space] + Na+ [extracellular space] <=> PAN [cytosol] + Na+ [cytosol] | several | - | B005_RS05160 | -
D-methionine transport via ABC system | H2O [cytosol] + ATP [cytosol] + D-Methionine [extracellular space] => ADP [cytosol] + Phosphate [cytosol] + H+ [cytosol] + D-Methionine [cytosol] | several | 7.4.2.j | B005_RS02980 and B005_RS18065 and B005_RS16830 and B005_RS16835 | -
ATP phosphohydrolase (disaccharide-importing) | H2O [cytosol] + ATP [cytosol] + Amylotriose [extracellular space] => ADP [cytosol] + Phosphate [cytosol] + H+ [cytosol] + Amylotriose [cytosol] | several | 3.6.3.18 | B005_RS16275 and B005_RS02020 and B005_RS16280 and B005_RS02015 and B005_RS16270 and B005_RS16090 | -
Maltose-ABC transport | H2O [cytosol] + ATP [cytosol] + Maltose [extracellular space] => ADP [cytosol] + Phosphate [cytosol] + H+ [cytosol] + Maltose [cytosol] | several | 3.6.3.18, 3.6.3.19, 3.A.1.1.- | B005_RS16275 and B005_RS02020 and B005_RS16280 and B005_RS02015 and B005_RS16270 and B005_RS16090 | -
acetoacetate transport via proton symport | H+ [extracellular space] + Acetoacetate [extracellular space] <=> H+ [cytosol] + Acetoacetate [cytosol] | several | - | B005_RS12970 | -
Butyrate transport via proton symport, reversible | H+ [extracellular space] + Butyrate [extracellular space] <=> H+ [cytosol] + Butyrate [cytosol] | several | - | B005_RS12970 | -
Isethionate transport via ABC system | H2O [cytosol] + ATP [cytosol] + Isethionate [extracellular space] => ADP [cytosol] + Phosphate [cytosol] + H+ [cytosol] + Isethionate [cytosol] | several | - | B005_RS22825 and B005_RS22815 and B005_RS22820 | -
butanesulfonate transport via ABC system | H2O [cytosol] + ATP [cytosol] + butanesulfonate [extracellular space] => ADP [cytosol] + Phosphate [cytosol] + H+ [cytosol] + butanesulfonate [cytosol] | several | - | B005_RS22825 and B005_RS22815 and B005_RS22820 | -
Glycine betaine transport via ABC system | H2O [cytosol] + ATP [cytosol] + BET [extracellular space] => ADP [cytosol] + Phosphate [cytosol] + H+ [cytosol] + BET [cytosol] | several | 3.A.1.12.- | (B005_RS10395 and B005_RS10400) or (B005_RS10385 and B005_RS14820 and B005_RS07840) or B005_RS14835 or B005_RS14830 | -
nonpolar-amino-acid-transporting ATPase | H2O [cytosol] + ATP [cytosol] + L-Proline [extracellular space] => ADP [cytosol] + Phosphate [cytosol] + H+ [cytosol] + L-Proline [cytosol] | several | 3.6.3.22 | (B005_RS10385 and B005_RS14820 and B005_RS07840) or B005_RS14835 | -
monosaccharide-transporting ATPase | H2O [cytosol] + ATP [cytosol] + D-Ribose [extracellular space] => ADP [cytosol] + Phosphate [cytosol] + H+ [cytosol] + D-Ribose [cytosol] | several | 3.6.3.17 | B005_RS05540 and B005_RS01185 and B005_RS05545 and B005_RS05535 | -
Crotono-betaine ABC transport | H2O [cytosol] + ATP [cytosol] + crotonobetaine [extracellular space] => ADP [cytosol] + Phosphate [cytosol] + H+ [cytosol] + crotonobetaine [cytosol] | several | - | B005_RS10395 and B005_RS10400 | -
sulfoacetate transport via ABC system | H2O [cytosol] + ATP [cytosol] + Sulfoacetate [extracellular space] => ADP [cytosol] + Phosphate [cytosol] + H+ [cytosol] + Sulfoacetate [cytosol] | several | - | B005_RS22825 and B005_RS22815 and B005_RS22820 | -
maltohexaose transport via ABC system | H2O [cytosol] + ATP [cytosol] + Maltohexaose [extracellular space] => ADP [cytosol] + Phosphate [cytosol] + H+ [cytosol] + Maltohexaose [cytosol] | several | - | (B005_RS16275 and B005_RS02020) or (B005_RS02015 and B005_RS16270 and B005_RS16090) or B005_RS16280 | -
nonpolar-amino-acid-transporting ATPase | H2O [cytosol] + ATP [cytosol] + L-Isoleucine [extracellular space] => ADP [cytosol] + Phosphate [cytosol] + H+ [cytosol] + L-Isoleucine [cytosol] | several | 3.6.3.22 | B005_RS17585 or (B005_RS17595 and B005_RS17590) or B005_RS17575 or B005_RS17580 or B005_RS17570 | -
methanesulfonate transport via ABC system | H2O [cytosol] + ATP [cytosol] + methanesulfonate [extracellular space] => ADP [cytosol] + Phosphate [cytosol] + H+ [cytosol] + methanesulfonate [cytosol] | several | - | B005_RS22815 and B005_RS22825 and B005_RS22820 | -
nonpolar-amino-acid-transporting ATPase | H2O [cytosol] + ATP [cytosol] + L-Valine [extracellular space] => ADP [cytosol] + Phosphate [cytosol] + H+ [cytosol] + L-Valine [cytosol] | several | 3.6.3.22 | B005_RS17585 or (B005_RS17595 and B005_RS17590) or B005_RS17575 or B005_RS17580 or B005_RS17570 | -
thiamine transport via ABC system | H2O [cytosol] + ATP [cytosol] + Thiamin [extracellular space] => ADP [cytosol] + Phosphate [cytosol] + H+ [cytosol] + Thiamin [cytosol] | several | 7.6.2.p | B005_RS14120 and B005_RS14125 | -